AGORA2 Escherichia coli KTE39: Pentose and glucuronate interconversions
Organism: Escherichia coli KTE39
30 reactions and 61 genes.

1. 2-dehydro-3-deoxy-D-pentonate aldolase (2DDPENGAL)
   2-Dehydro-3-deoxy-L-pentonate <=> glycolaldehyde + Pyruvate  (cytosol)
   Genes: WP_001198717.1 or WP_001116468.1

2. 2-Dehydro-3-deoxy-D-fuconate glycolaldehyde (DHDOFGA)
   2-Dehydro-3-deoxy-D-fuconate <=> (R)-lactaldehyde + Pyruvate  (cytosol)
   Genes: WP_001116468.1 or WP_001198717.1

3. lacaldehyde reductase (R-propane-1,2-diol forming) (LCARR), EC 1.1.1.77
   H+ + (R)-lactaldehyde + NADH <=> (R)-propane-1,2-diol + NAD+  (cytosol)
   Genes: WP_001350150.1 or WG9_RS07355

4. arabinose-5-phosphate isomerase (A5PISO), EC 5.3.1.13
   D-ribulose 5-phosphate(2-) <=> D-Arabinose 5-phosphate  (cytosol)
   Genes: (WG9_RS04885 or WG9_RS07170 or WG9_RS06160) or WG9_RS07020

5. ATP:D-arabinose 5-phosphotransferase (ARABDPT)
   D-Arabinose + ATP <=> ADP + D-Arabinose 5-phosphate + H+  (cytosol)
   Genes: WG9_RS02220 or WG9_RS01485

6. altronate hydrolase (ALTRH), EC 4.2.1.7
   D-Altronate => 2-Dehydro-3-deoxy-D-gluconate + H2O  (cytosol)
   Genes: WP_001199372.1 or WG9_RS05355

7. 2-dehydro-3-deoxygluconokinase (DDGLK), EC 2.7.1.178, 2.7.1.45
   2-Dehydro-3-deoxy-D-gluconate + ATP => 2-Dehydro-3-deoxy-D-gluconate 6-phosphate + ADP + H+  (cytosol)
   Genes: WG9_RS03240

8. 2-deoxy-D-gluconate 3-dehydrogenase (DGC3D2)
   2-Dehydro-3-deoxy-D-gluconate + NAD+ <=> 2,5-Diketo-3-deoxy-D-gluconate + H+ + NADH  (cytosol)
   Genes: WG9_RS07025 or WG9_RS01305 or WP_000602503.1

9. L-arabinose isomerase (ARAI), EC 5.3.1.4
   L-arabinose <=> L-Ribulose  (cytosol)
   Genes: (WG9_RS21675 or WP_000151731.1) or (WP_001170643.1 or WG9_RS10625 or WG9_RS12775)

10. 2-deoxy-D-gluconate 3-dehydrogenase (DOGDH)
   2-Deoxy-D-gluconate + NAD+ <=> 3-Dehydro-2-deoxy-D-gluconate + H+ + NADH  (cytosol)
   Genes: WG9_RS01305 or WG9_RS07025 or WP_000602503.1

11. D ribose aldose ketose isomerase (DRIBI)
   D-ribose <=> D-ribulose  (cytosol)
   Genes: WG9_RS14530

12. L-Galactono-1,4-lactone:oxygen 3-oxidoreductase (GLACOR)
   L-Galactono-1,4-lactone + O2 <=> L-ascorbate + Hydrogen peroxide + H+  (cytosol)
   Genes: WP_000853959.1

13. D-Gluconate:NAD+ 5-oxidoreductase (GLCNOR)
   D-gluconate + NAD+ <=> 5-Dehydro-D-gluconate + H+ + NADH  (cytosol)
   Genes: WP_000998695.1 or WP_000345753.1

14. D-Galactono-1,4-lactone hydroxyacylhydrolase (GLHAH)
   gamma-D-Galactonolactone + H2O <=> D-Galactonate + H+  (cytosol)
   Genes: WP_000635528.1

15. ATP:D-galacturonate 1-phosphotransferase (GLRNTPT)
   ATP + D-Galacturonate <=> ADP + D-Galacturonate 1-phosphate  (cytosol)
   Genes: WP_001295424.1

16. glucuronate isomerase (D-glucuronate) (GUI1), EC 5.3.1.12
   D-glucuronate <=> D-Fructuronate  (cytosol)
   Genes: (WP_000187442.1 or WG9_RS05350) or WP_000586458.1

17. Mannonate oxidoreductase (MANAO), EC 1.1.1.57
   D-Mannonate + NAD+ <=> D-Fructuronate + H+ + NADH  (cytosol)
   Genes: (WG9_RS22380 or WG9_RS13215 or WP_000526706.1 or WP_000208182.1 or WP_001305177.1 or WG9_RS05795) or WP_001305101.1

18. glucuronate isomerase (D-galacturonate) (GUI2), EC 5.3.1.12
   D-Galacturonate <=> D-Tagaturonate  (cytosol)
   Genes: (WG9_RS05350 or WP_000187442.1) or WP_000586458.1

19. tagaturonate reductase (TAGURr), EC 1.1.1.58
   D-Altronate + NAD+ <=> H+ + NADH + D-Tagaturonate  (cytosol)
   Genes: WG9_RS13335 or WP_000854660.1

20. 3-keto-L-gulonate 6-phosphate decarboxylase (KG6PDC), EC 4.1.1.85
   3-keto-L-gulonate-6-phosphate + H+ => CO2 + L-Xylulose 5-phosphate  (cytosol)
   Genes: WG9_RS23245

21. L-ribulose-5-phosphate 3-epimerase (RB5PE), EC 5.1.3.22, 5.-.-.-
   L-Ribulose 5-phosphate <=> L-Xylulose 5-phosphate  (cytosol)
   Genes: 1169356.3.206_37.peg or 1169356.3.4265_38.peg

22. D-mannonate hydrolyase (MNNH), EC 4.2.1.8
   D-Mannonate => 2-Dehydro-3-deoxy-D-gluconate + H2O  (cytosol)
   Genes: WP_000438582.1 or WG9_RS22385

23. ATP:D-ribulose-5-phosphate 1-phosphotransferase (PRKIN), EC 2.7.1.19
   ATP + D-ribulose 5-phosphate(2-) <=> ADP + H+ + D-Ribulose 1,5-bisphosphate  (cytosol)
   Genes: WP_001274684.1 or (WG9_RS22045 or WG9_RS24045)

24. L-ribulose-phosphate 4-epimerase (RBP4E), EC 5.1.3.4
   L-Ribulose 5-phosphate <=> D-xylulose 5-phosphate(2-)  (cytosol)
   Genes: WP_000893156.1 or WP_000888695.1 or WG9_RS21680

25. Rhamnulokinase (RMK2), EC 2.7.1.5
   ATP + L-xylulose <=> ADP + H+ + L-Xylulose 1-phosphate  (cytosol)
   Genes: WG9_RS01015 or WP_000144110.1

26. UDP-glucose 4,6-hydro-lyase (UDP-4-dehydro-6-deoxy-D-glucose-forming) (UDPG46HL)
   UDPglucose <=> H2O + UDP-4-dehydro-6-deoxy-D-glucose  (cytosol)
   Genes: WG9_RS22385 or WP_000438582.1

27. UDPglucoseNAD+ oxidoreductase (UDPGDr), EC 1.1.1.22
   H2O + 2 NAD+ + UDPglucose <=> 3 H+ + 2 NADH + UDP-D-glucuronate  (cytosol)
   Genes: WP_001529288.1 or WG9_RS10740 or WG9_RS06130 or WP_001305084.1

28. xylose isomerase (XYLI1), EC 5.3.1.5
   aldehydo-D-xylose <=> D-xylulose  (cytosol)
   Genes: (WP_001149592.1 or WG9_RS03045) or (WG9_RS00355 or WP_000789981.1)

29. 3-Dehydro-L-gulonate:NAD+ 2-oxidoreductase (3DGUR), EC 1.1.1.130
   3-dehydro-L-gulonate + NADP+ <=> (4R,5S)-4,5,6-trihydroxy-2,3-dioxohexanoate + H+ + NADPH  (cytosol)
   Genes: WG9_RS02995 or WG9_RS02995

30. 2,3 dioxo-L-gulonate reductase (DOGULNR), EC 1.1.1.-
   (4R,5S)-4,5,6-trihydroxy-2,3-dioxohexanoate + H+ + NADH => 3-dehydro-L-gulonate + NAD+  (cytosol)
   Genes: WG9_RS02995 or WG9_RS02995